One subsystem of Path2Models BMID000000140654, a genome-scale metabolic model of Methylobacterium extorquens (strain DSM 5838 / DM4): 37 reactions and 87 genes.
The model assigns no subsystems; reactions are grouped by the KEGG pathway of their KEGG reaction, so a group may be only a fragment of its pathway. Arrows are two-way because the pipeline did not curate directions.

1. Succinate:CoA ligase (ADP-forming), EC 6.2.1.4, 6.2.1.5
   ADP + phosphate + succinyl-CoA(5-) <-> CoA + succinate(2-) + ATP  (intracellular)
   Genes: sucD or METD_RS03510 or sucC or sucD
   KEGG R00405

2. Succinate:(acceptor) oxidoreductase, EC 1.3.5.1, 1.3.99.1
   H(+) + succinate(2-) + FAD <-> H(+) + FADH2 + fumarate(2-)  (intracellular)
   Genes: sdhC or sdhD or sdhA or METD_RS20870
   KEGG R00408

3. (S)-malate hydro-lyase (fumarate-forming), EC 4.2.1.2
   H2O + fumarate(2-) <-> (S)-malate  (intracellular)
   Genes: fumC or fumC or MetaCyc_GJA1_2058_MONOMER or MetaCyc_GJA1_3353_MONOMER
   KEGG R01082

4. (S)-malate:NAD+ oxidoreductase, EC 1.1.1.299, 1.1.1.37, 1.1.1.38
   H(+) + NADH(2-) + oxaloacetate <-> NAD(+) + (S)-malate  (intracellular)
   Genes: mdh or MetaCyc_GJA1_2258_MONOMER
   KEGG R00342

5. succinyl-CoA:malate CoA-transferase, EC 2.8.3.-
   succinyl-CoA(5-) + (S)-malate <-> (S)-malyl-CoA + succinate(2-)  (intracellular)
   Genes: METD_RS10980 or sucD or sucD or METD_RS03510 or sucC or sucD
   KEGG R00406

6. (3S)-3-carboxy-3-hydroxypropanoyl-CoA glyoxylate-lyase (acetyl-CoA-forming), EC 4.1.3.24
   acetyl-CoA(4-) + glyoxylate <-> (S)-malyl-CoA  (intracellular)
   Genes: METD_RS10995 or METD_RS22290 or MetaCyc_GJA1_2428_MONOMER
   KEGG R00473

7. (S)-3-Hydroxybutanoyl-CoA:NAD+ oxidoreductase, EC 1.1.1.157, 1.1.1.211, 1.1.1.35
   H(+) + NADH(2-) + acetoacetyl-CoA(4-) <-> (S)-3-hydroxybutanoyl-CoA(4-) + NAD(+)  (intracellular)
   Genes: METD_RS18285 or METD_RS09680
   KEGG R01975

8. (S)-3-Hydroxybutanoyl-CoA hydro-lyase, EC 4.2.1.-, 4.2.1.116, 4.2.1.17, 4.2.1.55
   H2O + crotonoyl-CoA(4-) <-> (S)-3-hydroxybutanoyl-CoA(4-)  (intracellular)
   Genes: METD_RS18285 or METD_RS23945 or MetaCyc_GJA1_3953_MONOMER
   KEGG R03026

9. 5-methyltetrahydrofolate:NAD+ oxidoreductase, EC 1.5.1.20
   H(+) + NADH(2-) + (6R)-5,10-methylenetetrahydrofolate <-> 5-methyltetrahydrofolate(2-) + NAD(+)  (intracellular)
   Genes: metF or MetaCyc_GJA1_2213_MONOMER
   KEGG R07168

10. isocitrate hydro-lyase (cis-aconitate-forming), EC 4.2.1.3
   H2O + cis-aconitate(3-) <-> isocitrate(3-)  (intracellular)
   Genes: acnA
   KEGG R01900

11. Isocitrate:NADP+ oxidoreductase (decarboxylating), EC 1.1.1.42
   CO(2) + 2-oxoglutarate + NADPH <-> NADP(+) + isocitrate(3-)  (intracellular)
   Genes: METD_RS17770
   KEGG R00267

12. 3-oxopropanoate:NADP+ oxidoreductase (CoA-malonylating), EC 1.2.1.-, 1.2.1.18, 1.2.1.75
   H(+) + malonyl-CoA(5-) + NADPH <-> CoA + 3-oxopropanoate + NADP(+)  (intracellular)
   Genes: METD_RS08110
   KEGG R00740

13. formate:NADP+ oxidoreductase, EC 1.2.1.2, 1.2.1.43
   formate + NADP(+) <-> CO(2) + NADPH  (intracellular)
   Genes: METD_RS02025 or fdh3B or METD_RS02035 or METD_RS24875 or fdhF or METD_RS24890 or fdhF or MetaCyc_GJA1_2806_MONOMER or MetaCyc_GJA1_2807_MONOMER
   KEGG R00134

14. phosphate:oxaloacetate carboxy-lyase (adding phosphate;phosphoenolpyruvate-forming), EC 4.1.1.31
   H(+) + oxaloacetate + phosphate <-> CO(2) + H2O + phosphoenolpyruvate  (intracellular)
   Genes: METD_RS10990 or METD_RS25550 or METD_RS10155
   KEGG R00345

15. pyruvate:ferredoxin 2-oxidoreductase (CoA-acetylating), EC 1.2.7.-, 1.2.7.1
   H(+) + CO(2) + reduced ferredoxin + acetyl-CoA(4-) <-> CoA + oxidized ferredoxin + pyruvate  (intracellular)
   Genes: lpdA or pdhA or METD_RS15995 or METD_RS16005 or lpdA or METD_RS23130
   KEGG R01196

16. 2-oxoglutarate:ferredoxin oxidoreductase (decarboxylating), EC 1.2.7.3
   2 H(+) + CO(2) + 2 reduced ferredoxin + succinyl-CoA(5-) <-> CoA + 2 oxidized ferredoxin + 2-oxoglutarate  (intracellular)
   Genes: METD_RS10190 or odhB or lpdA or lpdA or METD_RS23130
   KEGG R01197

17. ATP:pyruvate,phosphate phosphotransferase, EC 2.7.9.1
   pyruvate + ATP + phosphate <-> H(+) + diphosphate(3-) + AMP + phosphoenolpyruvate  (intracellular)
   Genes: ppdK or MetaCyc_GJA1_3586_MONOMER
   KEGG R00206

18. ATP:pyruvate,water phosphotransferase, EC 2.7.9.2
   H2O + pyruvate + ATP <-> 2 H(+) + AMP + phosphoenolpyruvate + phosphate  (intracellular)
   Genes: pyk or pyk
   KEGG R00199

19. Acetate:CoA ligase (AMP-forming), EC 6.2.1.1
   diphosphate(3-) + AMP + acetyl-CoA(4-) <-> CoA + acetate + ATP  (intracellular)
   Genes: acs or METD_RS25030 or MetaCyc_GJA1_3225_MONOMER or MetaCyc_GJA1_5380_MONOMER
   KEGG R00235

20. ATP:acetate phosphotransferase, EC 2.7.2.1, 2.7.2.15
   acetyl phosphate(2-) + ADP <-> acetate + ATP  (intracellular)
   Genes: METD_RS01340 or METD_RS02395 or METD_RS03580 or METD_RS06200 or METD_RS28050 or MetaCyc_GJA1_5991_MONOMER or MetaCyc_GJA1_285_MONOMER or MetaCyc_GJA1_517_MONOMER or MetaCyc_GJA1_759_MONOMER or MetaCyc_GJA1_1395_MONOMER or MetaCyc_GJA1_4459_MONOMER
   KEGG R00315

21. (3S)-citramalyl-CoA pyruvate-lyase (acetyl-CoA-forming), EC 4.1.3.22, 4.1.3.24, 4.1.3.25
   acetyl-CoA(4-) + pyruvate <-> (3S)-citramalyl-CoA(5-)  (intracellular)
   Genes: METD_RS10995 or METD_RS22290
   KEGG R00237

22. Pyruvate:carbon-dioxide ligase (ADP-forming), EC 6.4.1.1
   pyruvate + ATP + bicarbonate <-> H(+) + oxaloacetate + ADP + phosphate  (intracellular)
   KEGG R00344

23. acetyl-CoA:oxaloacetate C-acetyltransferase [(pro-S)-carboxymethyl-forming, ADP-phosphorylating], EC 2.3.3.8, 4.1.3.6
   CoA + citrate + ATP <-> acetyl-CoA(4-) + oxaloacetate + ADP + phosphate  (intracellular)
   Genes: gltA or METD_RS12945
   KEGG R00352

24. Acetyl-CoA:acetyl-CoA C-acetyltransferase, EC 2.3.1.16, 2.3.1.9
   CoA + acetoacetyl-CoA(4-) <-> 2 acetyl-CoA(4-)  (intracellular)
   Genes: METD_RS18300 or METD_RS19425
   KEGG R00238

25. Acetyl-CoA:carbon-dioxide ligase (ADP-forming), EC 6.4.1.2
   H(+) + malonyl-CoA(5-) + ADP + phosphate <-> acetyl-CoA(4-) + ATP + bicarbonate  (intracellular)
   Genes: accB or accC or accD or METD_RS26535
   KEGG R00742

26. Propanoyl-CoA:carbon-dioxide ligase (ADP-forming), EC 6.4.1.3
   H(+) + (S)-methylmalonyl-CoA(5-) + ADP + phosphate <-> ATP + bicarbonate + propionyl-CoA(4-)  (intracellular)
   Genes: METD_RS00735 or METD_RS17025
   KEGG R01859

27. L-erythro-3-Methylmalyl-CoA glyoxylate-lyase (propanoyl-CoA-forming), EC 4.1.3.24
   glyoxylate + propionyl-CoA(4-) <-> (2R,3S)-β-methylmalyl-CoA  (intracellular)
   Genes: METD_RS10995 or METD_RS22290
   KEGG R00934

28. R05076
   H2O + mesaconyl-C1-CoA <-> (2R,3S)-β-methylmalyl-CoA  (intracellular)
   Genes: METD_RS21575 or MetaCyc_GJA1_4660_MONOMER
   KEGG R05076

29. acetyl-CoA:phosphate acetyltransferase, EC 2.3.1.8
   CoA + acetyl phosphate(2-) <-> acetyl-CoA(4-) + phosphate  (intracellular)
   Genes: MetaCyc_GJA1_5990_MONOMER or MetaCyc_GJA1_1394_MONOMER
   KEGG R00230

30. (3S)-citryl-CoA oxaloacetate-lyase (acetyl-CoA-forming), EC 4.1.3.34
   acetyl-CoA(4-) + oxaloacetate <-> (3S)-citryl-CoA(6-)  (intracellular)
   Genes: MetaCyc_GJA1_2852_MONOMER or MetaCyc_GJA1_4818_MONOMER
   KEGG R00354

31. 5,10-methylenetetrahydrofolate:NADP+ oxidoreductase, EC 1.5.1.5
   (6R)-5,10-methylenetetrahydrofolate + NADP(+) <-> (6R)-5,10-methenyltetrahydrofolate + NADPH  (intracellular)
   Genes: MetaCyc_GJA1_2423_MONOMER
   KEGG R01220

32. 5,10-Methenyltetrahydrofolate 5-hydrolase (decyclizing), EC 3.5.4.9, 6.3.4.3
   H2O + (6R)-5,10-methenyltetrahydrofolate <-> H(+) + 10-formyltetrahydrofolate(2-)  (intracellular)
   Genes: MetaCyc_GJA1_2424_MONOMER
   KEGG R01655

33. Formate:tetrahydrofolate ligase (ADP-forming), EC 3.5.4.9, 6.3.4.3
   ATP + formate + (6S)-5,6,7,8-tetrahydrofolate <-> 10-formyltetrahydrofolate(2-) + ADP + phosphate  (intracellular)
   Genes: METD_RS02165 or purN or purH or MetaCyc_GJA1_467_MONOMER
   KEGG R00943

34. citrate hydro-lyase (cis-aconitate-forming), EC 4.2.1.3, 4.2.1.4
   H2O + cis-aconitate(3-) <-> citrate  (intracellular)
   Genes: acnA or MetaCyc_GJA1_3324_MONOMER
   KEGG R01325

35. (R)-Methylmalonyl-CoA CoA-carbonylmutase, EC 5.4.99.2
   succinyl-CoA(5-) <-> (R)-methylmalonyl-CoA(5-)  (intracellular)
   Genes: METD_RS14135 or scpA
   KEGG R00833

36. Methylmalonyl-CoA epimerase, EC 5.1.99.1
   (R)-methylmalonyl-CoA(5-) <-> (S)-methylmalonyl-CoA(5-)  (intracellular)
   Genes: mce
   KEGG R02765

37. 3-Hydroxypropionyl-CoA hydro-lyase, EC 4.2.1.116, 4.2.1.17
   H2O + acryloyl-CoA(4-) <-> 3-hydroxypropanoyl-CoA(4-)  (intracellular)
   Genes: METD_RS18285 or METD_RS23945
   KEGG R03045

Subsystem: Carbon fixation pathways in prokaryotes